wProt1 (hongzhonglu/digital_cell_course): beta-Alanine metabolism
Organism: Saccharomyces cerevisiae S288C
18 reactions and 12 genes.
The model file names no subsystems; reactions are grouped by the subsystem or pathway that their identifiers have in BiGG, VMH, KEGG or MetaCyc, so a group may be only a fragment of its pathway.

reaction | equation | compartment | EC | gene rule | PMID
r_0173No1: aldehyde dehydrogenase (acetaldehyde, NADP) (No1) | acetaldehyde + H2O + NADP(+) + 1.26263e-05 prot_P54115 -> acetate + 2 H+ + NADPH | cytoplasm | - | ALD6 [YPL061W] | -
r_0174No1: aldehyde dehydrogenase (acetylaldehyde, NAD) (No1) | acetaldehyde [mitochondrion] + H2O [mitochondrion] + NAD [mitochondrion] + 7.73754e-06 prot_P46367 [cytoplasm] -> acetate [mitochondrion] + 2 H+ [mitochondrion] + NADH [mitochondrion] | several | - | ALD4 [YOR374W] | -
arm_r_0175: aldehyde dehydrogenase (acetylaldehyde, NADP) (arm) | acetaldehyde + H2O + NADP(+) -> pmet_r_0175 | mitochondrion | - | ALD5 [YER073W] or ALD4 [YOR374W] | -
r_0176No1: aldehyde dehydrogenase (indole-3-acetaldehyde, NAD) (No1) | H2O [mitochondrion] + indol-3-ylacetaldehyde [mitochondrion] + NAD [mitochondrion] + 3.90851e-06 prot_P46367 [cytoplasm] -> 2 H+ [mitochondrion] + indole-3-acetate [mitochondrion] + NADH [mitochondrion] | several | - | ALD4 [YOR374W] | -
r_0177No1: aldehyde dehydrogenase (indole-3-acetaldehyde, NADP) (No1) | H2O + indol-3-ylacetaldehyde + NADP(+) + 1.26263e-05 prot_P54115 -> 2 H+ + indole-3-acetate + NADPH | cytoplasm | - | ALD6 [YPL061W] | -
arm_r_0178: aldehyde dehydrogenase (indole-3-acetaldehyde, NADP) (arm) | H2O + indol-3-ylacetaldehyde + NADP(+) -> pmet_r_0178 | mitochondrion | - | ALD5 [YER073W] or ALD4 [YOR374W] | -
arm_r_0185: aldehyde dehydrogenase (phenylacetaldehyde, NAD) (arm) | H2O + NAD + phenylacetaldehyde -> pmet_r_0185 | cytoplasm | - | ALD3 [YMR169C] or ALD2 [YMR170C] | -
r_0201No1: Aminobutyraldehyde dehydrogenase (No1) | 4-aminobutanal [mitochondrion] + H2O [mitochondrion] + NAD [mitochondrion] + 3.90851e-06 prot_P46367 [cytoplasm] -> gamma-aminobutyrate [mitochondrion] + 2 H+ [mitochondrion] + NADH [mitochondrion] | several | - | ALD4 [YOR374W] | -
r_0843No1: pantothenate synthase (No1) | (R)-pantoate + ATP + beta-alanine + 0.00173611 prot_P40459 -> (R)-pantothenate + AMP + diphosphate + H+ | cytoplasm | - | PAN6 [YIL145C] | -
r_0936No1: poylamine oxidase (No1) | H2O + N(1)-acetylspermine + oxygen + 7.12251e-06 prot_P50264 -> 3-aminopropanal + hydrogen peroxide + N(1)-acetylspermidine | cytoplasm | - | FMS1 [YMR020W] | -
arm_r_0172: aldehyde dehydrogenase (3-aminopropanal, NAD) (arm) | 3-aminopropanal + H2O + NAD -> pmet_r_0172 | cytoplasm | - | HFD1 [YMR110C] or ALD3 [YMR169C] or ALD2 [YMR170C] | -
r_0929No1: polyamine oxidase (No1) | H2O + N(1)-acetylspermidine + oxygen + 7.12251e-06 prot_P50264 -> 3-aminopropanal + hydrogen peroxide + N-acetylputrescine | cytoplasm | - | FMS1 [YMR020W] | -
r_1001No1: spermidine synthase (No1) | putrescine + S-adenosylmethioninamine + 0.000146199 prot_Q12074 -> 5'-S-methyl-5'-thioadenosine + H+ + spermidine | cytoplasm | - | SPE3 [YPR069C] | -
r_1002No1: spermine synthase (No1) | S-adenosylmethioninamine + spermidine + 8.68056e-06 prot_Q12455 -> 5'-S-methyl-5'-thioadenosine + H+ + spermine | cytoplasm | - | SPE4 [YLR146C] | -
r_0937No1: poylamine oxidase (No1) | H2O + oxygen + spermine + 7.12251e-06 prot_P50264 -> 3-aminopropanal + hydrogen peroxide + spermidine | cytoplasm | - | FMS1 [YMR020W] | -
arm_r_2116: acetaldehyde dehydrogenase (arm) | acetaldehyde + H2O + NAD -> pmet_r_2116 | cytoplasm | - | HFD1 [YMR110C] or ALD2 [YMR170C] or ALD5 [YER073W] or ALD4 [YOR374W] | -
r_0068No1: 4-aminobutyrate transaminase (No1) | 2-oxoglutarate + gamma-aminobutyrate + 1.80375e-05 prot_P17649 -> L-glutamate + succinic semialdehyde | cytoplasm | - | UGA1 [YGR019W] | -
r_0469No1: glutamate decarboxylase (No1) | H+ + L-glutamate + 4.68744e-06 prot_Q04792 -> CO2 + gamma-aminobutyrate | cytoplasm | - | GAD1 [YMR250W] | -

Genes: UGA1, HFD1, ALD3, ALD2, ALD6, ALD4, ALD5, GAD1, PAN6, FMS1, SPE3, SPE4